Sinorhizobium meliloti 1021 SEED model (ModelSEED/ProjectNotebooks): KDO2-Lipid A biosynthesis
Organism: Sinorhizobium meliloti 1021
10 reactions and 9 genes.

- UDP-N-acetylglucosamine + HMA → UDP-3-O-(beta-hydroxymyristoyl)-N-acetylglucosamine + ACP in the cytosol. (R)-3-Hydroxytetradecanoly-[acyl-carrier-protein]:UDP-N-acetyl- (EC 2.3.1.129), encoded by peg.2799.
- H2O + UDP-3-O-(beta-hydroxymyristoyl)-N-acetylglucosamine ⇌ Acetate + UDP-3-O-(beta-hydroxymyristoyl)-D-glucosamine in the cytosol. UDP-3-O-acetylglucosamine deacetylase (EC 3.5.1.-), encoded by peg.3461.
- UDP-3-O-(beta-hydroxymyristoyl)-D-glucosamine + HMA → H+ + UDP-2,3-bis(3-hydroxytetradecanoyl)glucosamine + ACP in the cytosol. UDP-3-O-(3-hydroxymyristoyl)glucosamine acyltransferase (EC 2.3.1.-), encoded by peg.2797.
- UDP-2,3-bis(3-hydroxytetradecanoyl)glucosamine + Lipid X ⇌ UDP + Lipid A disaccharide in the cytosol. UDP-2,3-bis(3-hydroxytetradecanoyl)-beta-D-glucosamine:2,3-bis-(3- (EC 2.4.1.182), encoded by peg.2801.
- ATP + Lipid A disaccharide ⇌ ADP + Lipid IV(A) in the cytosol. ATP:2,3,2',3'-tetrakis(3-hydroxytetradecanoyl)-D-glucosaminyl-beta- (EC 2.7.1.130), encoded by peg.2106.
- CMP-KDO + Lipid IV(A) ⇌ CMP + KDO-lipid IV(A) in the cytosol. 3-deoxy-D-manno-octulosonic acid transferase (EC 2.-.-.-), encoded by peg.2104.
- CMP-KDO + KDO-lipid IV(A) ⇌ CMP + kdo2-lipid iva in the cytosol. 3-deoxy-D-manno-octulosonic acid transferase (EC 2.-.-.-), encoded by peg.2104.
- kdo2-lipid iva + Dodecanoyl-ACP → Lauroyl-KDO2-lipid IV(A) + ACP in the cytosol. Endotoxin Synthesis (lauroyl transferase) (EC 2.3.1.-), encoded by peg.3231.
- H2O + Phosphoenolpyruvate + D-Arabinose5-phosphate → Phosphate + H+ + 3-Deoxy-D-manno-octulosonate8-phosphate in the cytosol. 2-Dehydro-3-deoxy-D-octonate-8-phosphate (EC 2.5.1.55), encoded by peg.2736.
- CTP + KDO → PPi + CMP-KDO in the cytosol. CTP:3-deoxy-D-manno-octulosonate cytidylyltransferase (EC 2.7.7.38), encoded by peg.1517.